One subsystem of Path2Models BMID000000141518, a genome-scale metabolic model of Paenibacillus mucilaginosus (strain KNP414): 3 reactions and 9 genes.
The model assigns no subsystems; reactions are grouped by the KEGG pathway of their KEGG reaction, so a group may be only a fragment of its pathway. Arrows are two-way because the pipeline did not curate directions.

reaction | equation | compartment | EC | gene rule | PMID
ATP:D-glucose 6-phosphotransferase | H(+) + beta-D-glucose 6-phosphate(2-) + ADP <=> ATP + D-glucopyranose | intracellular | 2.7.1.1, 2.7.1.2 | KNP414_00206 or KNP414_01507 or KNP414_06216 | -
FMNH2:NADP+ oxidoreductase | 2 H(+) + flavin mononucleotide + NADPH <=> FMNH2 + NADP(+) | intracellular | 1.5.1.-, 1.5.1.29, 1.5.1.38, 1.5.1.39 | KNP414_03066 or MetaCyc_GJD1_1309_MONOMER or MetaCyc_GJD1_3066_MONOMER or MetaCyc_GJD1_4930_MONOMER | -
FMNH2:NAD+ oxidoreductase | 2 H(+) + NADH(2-) + flavin mononucleotide <=> FMNH2 + NAD(+) | intracellular | 1.5.1.-, 1.5.1.29, 1.5.1.39, 1.5.1.41, 1.5.1.42 | KNP414_03066 or MetaCyc_GJD1_3360_MONOMER or MetaCyc_GJD1_4659_MONOMER | -

Genes: KNP414_00206, KNP414_01507, KNP414_06216, KNP414_03066, MetaCyc_GJD1_1309_MONOMER, MetaCyc_GJD1_3066_MONOMER, MetaCyc_GJD1_4930_MONOMER, MetaCyc_GJD1_3360_MONOMER, MetaCyc_GJD1_4659_MONOMER

Subsystem: Butirosin and neomycin biosynthesis